YL45 (AGStecher/OMM12-Resource): indole-3-acetate biosynthesis II
Organism: Turicimonas muris
9 reactions and 2 genes.

- H2O + Acetamide -> NH3 + Acetate in the cytosol. Acetamide amidohydrolase (EC 3.5.1.4), encoded by QQQ97827_1.
- 2-Oxoglutarate + L-Tryptophan <-> L-Glutamate + Indolepyruvate in the cytosol. L-Tryptophan:2-oxoglutarate aminotransferase (EC 2.6.1.1, 2.6.1.57, 2.6.1.27), encoded by QQQ96120_1.
- 2-Oxoglutarate + 5-Hydroxy-L-tryptophan <-> L-Glutamate + 5-Hydroxyindolepyruvate in the cytosol. 5-Hydroxy-L-tryptophan:2-oxoglutarate aminotransferase (EC 2.6.1.1, 2.6.1.57, 2.6.1.27), encoded by QQQ96120_1.
- H2O + H+ + 2-Phenylacetamide -> NH3 + PACT in the cytosol. 2-phenylacetamide amidohydrolase (EC 3.5.1.4), encoded by QQQ97827_1.
- H2O + Indole-3-acetamide -> NH3 + Indoleacetate in the cytosol. Indole-3-acetamide amidohydrolase (EC 3.5.1.4), encoded by QQQ97827_1.
- H2O + 4-Guanidinobutanamide -> NH3 + 4-Guanidinobutanoate in the cytosol. 4-Guanidinobutanamide amidohydrolase (EC 3.5.1.4), encoded by QQQ97827_1.
- H2O + Acrylamide -> NH3 + Acrylate in the cytosol. AMID5 (EC 3.5.1.4), encoded by QQQ97827_1.
- H2O + Benzamide -> NH3 + Benzoate in the cytosol. Acylamide aminohydrolase (EC 3.5.1.4), encoded by QQQ97827_1.
- H2O + Monocarboxylic acid amide -> NH3 + Carboxylic acid in the cytosol. Monocarboxylic acid amide amidohydrolase (EC 3.5.1.4), encoded by QQQ97827_1.